Citric Acid Cycle in an organism or community that the file does not name
Subsystem of 790 (emmaatlls/git_repository_emma), a genome-scale metabolic model of an organism or community that the file does not name. It holds 12 reactions and 16 genes.
The model file names no subsystems; reactions are grouped by the subsystem or pathway that their identifiers have in BiGG, VMH, KEGG or MetaCyc, so a group may be only a fragment of its pathway.

1. Oxoglutarate dehydrogenase (dihydrolipoamide S-succinyltransferase) (AKGDb), EC 2.3.1.61
   CoA + S Succinyldihydrolipoamide -> Dihydrolipoamide + Succinyl-CoA  (cytosol)

2. Succinyl-CoA synthetase (ADP-forming) (SUCOAS), EC 6.2.1.5
   ATP + CoA + Succinate <-> ADP + Phosphate + Succinyl-CoA  (cytosol)
   Genes: COMOFD_01011 and COMOFD_01012

3. FRD, EC 1.3.5.1
   FADH2 + Fumarate -> FAD + Succinate  (cytosol)
   Genes: COMOFD_02104

4. Fumarate reductase (FRD3), EC 1.3.99.1
   2-Demethylmenaquinol 8 + Fumarate -> 2-Demethylmenaquinone 8 + Succinate  (cytosol)

5. Fumarase (FUM), EC 4.2.1.2
   Fumarate + H2O <-> L-Malate  (cytosol)
   Genes: COMOFD_00166 or COMOFD_04011 or COMOFD_04361

6. Malate dehydrogenase (ubiquinone 8 as acceptor) (MDH2)
   L-Malate + Ubiquinone-8 -> Oxaloacetate + Ubiquinol-8  (cytosol)
   Genes: COMOFD_01815 or COMOFD_04580

7. Citrate synthase (CS), EC 2.3.3.1, 2.3.3.16, 2.3.3.3
   Acetyl-CoA + H2O + Oxaloacetate -> Citrate + CoA + H+  (cytosol)
   Genes: COMOFD_01003

8. Aconitase (half-reaction A, Citrate hydro-lyase) (ACONTa), EC 4.2.1.3
   Citrate <-> Cis-Aconitate + H2O  (cytosol)
   Genes: COMOFD_01304 or COMOFD_02889

9. Aconitase (half-reaction B, Isocitrate hydro-lyase) (ACONTb), EC 4.2.1.3
   Cis-Aconitate + H2O <-> Isocitrate  (cytosol)
   Genes: COMOFD_01304 or COMOFD_02889

10. Isocitrate dehydrogenase (NADP) (ICDHyr), EC 1.1.1.42
   Isocitrate + NADP+ <-> 2-Oxoglutarate + CO2 + NADPH  (cytosol)
   Genes: COMOFD_03368 or COMOFD_03369

11. 2-Oxogluterate dehydrogenase (AKGDH), EC 1.2.1.52, 1.2.4.2, 1.8.1.4, 2.3.1.61
   2-Oxoglutarate + CoA + NAD+ -> CO2 + NADH + Succinyl-CoA  (cytosol)
   Genes: COMOFD_01008 and COMOFD_01009 and COMOFD_01010

12. Succinate dehydrogenase (SUCD1), EC 1.3.5.1
   FADH2 + Fumarate -> FAD + Succinate  (cytosol)
   Genes: COMOFD_02104